# Toluene degradation - Pseudomonas sp. UW4
KEGG pathway ppuu00623
Organism: Pseudomonas sp. UW4 (Prokaryotes > Bacteria > other Gammaproteobacteria > Pseudomonas)
The steps and any description are KEGG's general ones. This genome's genes are matched to them by orthology.
Class: Metabolism > Xenobiotics biodegradation and metabolism

Reactions:
  E-Phenylitaconyl-CoA => (2S)-[(R)-Hydroxy(phenyl)methyl]succinyl-CoA. E-Phenylitaconyl-CoA + H2O <=> (2S)-[(R)-Hydroxy(phenyl)methyl]succinyl-CoA (R05599, EC 4.2.1.180). Catalysed by (E)-benzylidenesuccinyl-CoA hydratase: PputUW4_02070.
  4-Methylcatechol => 3-Methyl-cis,cis-hexadienedioate. 4-Methylcatechol + Oxygen <=> 3-Methyl-cis,cis-hexadienedioate (R05299, EC 1.13.11.1). Catalysed by catechol 1,2-dioxygenase: catA (PputUW4_03259).
  3-Methyl-cis,cis-hexadienedioate => 4-Methylmuconolactone. 4-Methylmuconolactone <=> 3-Methyl-cis,cis-hexadienedioate (R05300, EC 5.5.1.1). Catalysed by muconate cycloisomerase: catB (PputUW4_03261).
  3-Methyl-cis,cis-hexadienedioate <=> 3-Methylmuconolactone (R09229, EC 5.5.1.1). Catalysed by muconate cycloisomerase: catB.
  3-Chloro-2-methyldienelactone => 3-Chloro-2-methylmaleylacetate. 3-Chloro-2-methyldienelactone + H2O <=> 3-Chloro-2-methylmaleylacetate (R09220, EC 3.1.1.45). Catalysed by carboxymethylenebutenolidase: PputUW4_03121.
  2-Chloro-5-methyl-cis-dienelactone => 2-Chloro-5-methylmaleylacetate. 2-Chloro-5-methyl-cis-dienelactone + H2O <=> 2-Chloro-5-methylmaleylacetate (R09222, EC 3.1.1.45). Catalysed by carboxymethylenebutenolidase: PputUW4_03121.
  2-Chloro-5-methylmaleylacetate => 5-Methylmaleylacetate. 2-Chloro-5-methylmaleylacetate + NADH + H+ <=> 5-Methylmaleylacetate + NAD+ + Hydrochloric acid (R09223, EC 1.3.1.32). Catalysed by maleylacetate reductase: tftE (PputUW4_02735).
  5-Methylmaleylacetate => 2-Methyl-3-oxoadipate. 5-Methylmaleylacetate + NADH + H+ <=> 2-Methyl-3-oxoadipate + NAD+ (R09224, EC 1.3.1.32). Catalysed by maleylacetate reductase: tftE.
